One subsystem of Rickettsia_prowazekii_str._Madrid_E_SEED_model (dengxiao01/model_contorl), a genome-scale metabolic model of Rickettsia prowazekii str. Madrid E: 14 reactions and 7 genes.
The model file names no subsystems; reactions are grouped by the subsystem or pathway that their identifiers have in BiGG, VMH, KEGG or MetaCyc, so a group may be only a fragment of its pathway.

- UDP + H(+) + lipid A disaccharide (E. coli) <-> UDP-2-N,3-O-bis[(3R)-3-hydroxytetradecanoyl]-alpha-D-glucosamine + 2-N,3-O-bis[(3R)-3-hydroxytetradecanoyl]-alpha-D-glucosaminyl 1-phosphate in the cytoplasm. mnxr145456c3 (EC 2.4.1.182), encoded by peg.308. Rhea 22668, 22669; KEGG R04606; MetaNetX MNXR145456.
- UDP-2-N,3-O-bis[(3R)-3-hydroxytetradecanoyl]-alpha-D-glucosamine + H2O -> UMP + 2 H(+) + 2-N,3-O-bis[(3R)-3-hydroxytetradecanoyl]-alpha-D-glucosaminyl 1-phosphate in the cytoplasm. mnxr146734c3 (EC 3.6.1.54), no gene assigned. Rhea 25213, 25214; KEGG R04549; MetaNetX MNXR146734.
- alpha-Kdo-(2->6)-lipid IVA + CMP + 3 H(+) <-> CMP-3-deoxy-alpha-D-manno-octulosonic acid + lipid IVA (E. coli) in the cytoplasm. mnxr145665c3 (EC 2.4.99.12), encoded by peg.86. MetaNetX MNXR145665.
- alpha-Kdo-(2->6)-lipid IVA + CMP-3-deoxy-alpha-D-manno-octulosonic acid <-> CMP + alpha-Kdo-(2->4)-alpha-Kdo-(2->6)-lipid IVA + 3 H(+) in the cytoplasm. mnxr145669c3 (EC 2.4.99.13), encoded by peg.86. MetaNetX MNXR145669.
- alpha-Kdo-(2->4)-alpha-Kdo-(2->6)-lipid IVA + Dodecanoyl-ACP -> dodecanoyl-(Kdo)2-lipid IVA + ACP in the cytoplasm. mnxr149152c3 (EC 2.3.1.-, 2.3.1.241), encoded by peg.677. MetaNetX MNXR149152.
- myristoyl-[acyl-carrier protein] + dodecanoyl-(Kdo)2-lipid IVA -> alpha-Kdo-(2->4)-alpha-Kdo-(2->6)-lipid A + ACP in the cytoplasm. mnxr149107c3 (EC 2.3.1.-), no gene assigned. MetaNetX MNXR149107.
- UDP-N-acetyl-alpha-D-glucosamine + (3R)-3-Hydroxytetradecanoyl-[acyl-carrier protein] -> UDP-3-O-[(3R)-3-hydroxytetradecanoyl]-N-acetyl-alpha-D-glucosamine + ACP in the cytoplasm. mnxr146649c3 (EC 2.3.1.129), encoded by peg.7. MetaNetX MNXR146649.
- UDP-3-O-[(3R)-3-hydroxytetradecanoyl]-N-acetyl-alpha-D-glucosamine + H2O <-> UDP-3-O-[(3R)-3-hydroxytetradecanoyl]-alpha-D-glucosamine + acetate in the cytoplasm. mnxr192046c3 (EC 3.5.1.108), encoded by peg.243. Rhea 25209, 25210; KEGG R04587; MetaNetX MNXR192046.
- UDP-3-O-[(3R)-3-hydroxytetradecanoyl]-alpha-D-glucosamine + (3R)-3-Hydroxytetradecanoyl-[acyl-carrier protein] -> UDP-2-N,3-O-bis[(3R)-3-hydroxytetradecanoyl]-alpha-D-glucosamine + ACP in the cytoplasm. mnxr146624c3 (EC 2.3.1.191), encoded by peg.9. MetaNetX MNXR146624.
- CTP + 2 H(+) + 3-deoxy-D-manno-octulosonate -> CMP-3-deoxy-alpha-D-manno-octulosonic acid + diphosphate in the cytoplasm. mnxr148108c3 (EC 2.7.7.38), encoded by peg.366. MetaNetX MNXR148108.
- D-sedoheptulose 7-phosphate <-> D-glycero-beta-D-manno-heptose 7-phosphate in the cytoplasm. mnxr151867c3 (EC 5.3.1.28), no gene assigned. KEGG R05645; MetaNetX MNXR151867.
- H(+) + ADP + D-glycero-beta-D-manno-heptose 1,7-bisphosphate <-> ATP + D-glycero-beta-D-manno-heptose 7-phosphate in the cytoplasm. mnxr151869c3 (EC 2.7.1.167), no gene assigned. Rhea 27473, 27474; KEGG R05646; MetaNetX MNXR151869.
- D-glycero-beta-D-manno-heptose 1,7-bisphosphate + H2O -> D-glycero-beta-D-manno-heptose 1-phosphate + phosphate in the cytoplasm. mnxr191116c3 (EC 3.1.3.82), no gene assigned. Rhea 28518, 28519; KEGG R05647; MetaNetX MNXR191116.
- ADP-D-glycero-beta-D-manno-heptose + diphosphate <-> D-glycero-beta-D-manno-heptose 1-phosphate + H(+) + ATP in the cytoplasm. mnxr191957c3 (EC 2.7.7.70), no gene assigned. Rhea 27465, 27466; KEGG R05644; MetaNetX MNXR191957.

Subsystem: Lipopolysaccharide biosynthesis